Heme synthesis in Escherichia coli KTE120
Subsystem of AGORA2 Escherichia coli KTE120, a genome-scale metabolic model of Escherichia coli KTE120, version 2.01. It holds 9 reactions and 10 genes.

1. Ferrochelatase, Cytosol (FCLTc)
   Fe2+ + Protoporphyrin -> 2 H+ + Protoheme  (cytosol)
   Genes: WII_RS14305

2. Heme O synthase (HEMEOS), EC 2.5.1.-
   Farnesyl diphosphate + H2O + Protoheme -> Heme O + Diphosphate  (cytosol)
   Genes: WII_RS14535

3. glutamate-1-semialdehyde aminotransferase (G1SAT), EC 5.4.3.8
   L-Glutamate 1-semialdehyde <-> 5-Amino-4-oxopentanoate  (cytosol)
   Genes: WII_RS11110

4. Porphobilinogen Synthase (PPBNGS), EC 4.2.1.24
   2 5-Amino-4-oxopentanoate -> 2 H2O + H+ + Porphobilinogen  (cytosol)
   Genes: WII_RS15445

5. Hydroxymethylbilane Synthase (HMBS), EC 2.5.1.61, 4.3.1.8
   H2O + 4 Porphobilinogen -> Hydroxymethylbilane + 4 Ammonium  (cytosol)
   Genes: WII_RS17815

6. Uroporphyrinogen-Iii Synthase (UPP3S), EC 4.2.1.75
   Hydroxymethylbilane -> H2O + Uroporphyrinogen III  (cytosol)
   Genes: WII_RS17820 or (WII_RS23990 or WP_001275880.1)

7. Uroporphyrinogen Decarboxylase (Uroporphyrinogen Iii) (UPPDC1), EC 4.1.1.37
   4 H+ + Uroporphyrinogen III -> 4 CO2 + Coproporphyrinogen III  (cytosol)
   Genes: WII_RS16885

8. Coproporphyrinogen Oxidase (O2 Required) (CPPPGO), EC 1.3.3.3
   Coproporphyrinogen III + 2 H+ + O2 -> 2 CO2 + 2 H2O + Protoporphyrinogen IX  (cytosol)
   Genes: WII_RS01000

9. uroporphyrinogen decarboxylase (uroporphyrinogen I) (UPPDC2b), EC 4.1.1.37
   UroporphyrinogenI + 4 H+ -> 4 CO2 + Coproporphyrinogen I  (cytosol)
   Genes: WII_RS16885